1512.0 (lanl/friendlyNets): D-Alanine metabolism
Organism: [Clostridium] symbiosum
3 reactions and 4 genes.
The model file names no subsystems; reactions are grouped by the subsystem or pathway that their identifiers have in BiGG, VMH, KEGG or MetaCyc, so a group may be only a fragment of its pathway.

1. alanine racemase (rxn00283_c0), EC 5.1.1.1
   L-Alanine ⇌ D-Alanine  (cytosol)
   Genes: BDF23760.1 or BDF23879.1

2. D-Alanine:2-oxoglutarate aminotransferase (rxn00849_c0), EC 2.6.1.21
   D-Alanine + 2-Oxoglutarate ⇌ D-Glutamate + Pyruvate  (cytosol)
   Genes: BDF25104.1

3. D-AlanineD-Alanine ligase (ADP-forming) (rxn00851_c0), EC 6.3.2.4
   ATP + 2 D-Alanine → ADP + Phosphate + H+ + Ala-Ala  (cytosol)
   Genes: BDF26034.1